SRR9205885.asm1 (Gibbons-Lab/2021_microbiome_course_data): Aromatic Compound degradation
Organism: an organism or community that the file does not name
6 reactions and 3 genes.
The model file names no subsystems; reactions are grouped by the subsystem or pathway that their identifiers have in BiGG, VMH, KEGG or MetaCyc, so a group may be only a fragment of its pathway.

1. Benzoate CoA ligase, EC 6.2.1.25
   ATP + Benzoate + CoA + 4 H+ -> AMP + Benzoyl-CoA + Diphosphate  (cytosol)
   Genes: k141_47_408
   Rhea 10132, 10133; KEGG R01422; MetaNetX MNXR96223

2. Benzoylsuccinyl-CoA thiolase
   CoA + 4 H+ + O-Succinylbenzoyl-CoA <-> Benzoyl-CoA + Succinyl-CoA  (cytosol)
   MetaNetX MNXR96324

3. Succinyl:benzoate CoA transferase
   Benzoate + 4 H+ + Succinyl-CoA <-> Benzoyl-CoA + Succinate  (cytosol)
   Genes: k141_64_93
   MetaNetX MNXR104614

4. Succinyl:4-hydroxybenzoate CoA transferase
   4-Hydroxybenzoate + Succinyl-CoA <-> 4 hydroxybenoyl CoA + Succinate  (cytosol)
   Genes: k141_64_93
   MetaNetX MNXR104615

5. 4-hydroxybenzoate--coenzyme A ligase, EC 6.2.1.27
   4-Hydroxybenzoate + ATP + CoA -> 4 hydroxybenoyl CoA + AMP + Diphosphate  (cytosol)
   Genes: k141_47_408
   Rhea 23116, 23117; KEGG R01300; MetaNetX MNXR96224

6. 2-[hydroxy(phenyl)methyl]-succinyl-CoA dehydrogenase
   (Hydroxymethylphenyl)succinyl-CoA + NAD+ <-> H+ + NADH + O-Succinylbenzoyl-CoA  (cytosol)
   Genes: k141_64_132
   MetaNetX MNXR100668